Organism: Saccharomyces cerevisiae S288C
Source: YMDB

Reactions of these enzymes among the pathway's metabolites:
1. PA(14:1(9Z)/14:1(9Z)) + Hydrogen Ion + Cytidine triphosphate => Pyrophosphate + CDP-DG(14:1(9Z)/14:1(9Z)); enzyme: Phosphatidate cytidylyltransferase (CDS1), Phosphatidate cytidylyltransferase, mitochondrial (TAM41)
2. CDP-DG(14:1(9Z)/14:1(9Z)) + Glycerol 3-phosphate => PGP(16:0/16:0) + Hydrogen Ion + Cytidine monophosphate; enzyme: CDP-diacylglycerol--glycerol-3-phosphate 3-phosphatidyltransferase (PGS1)
3. PGP(16:0/16:0) + water => phosphate + PG(16:0/16:0); enzyme: Phosphatidylglycerophosphatase GEP4, mitochondrial (GEP4)
4. PG(16:0/16:0) + CDP-DG(14:1(11Z)/28:1(11Z)) => Cytidine monophosphate + Hydrogen Ion + CL(14:1(9Z)/14:1(9Z)/14:1(11Z)/28:1(11Z)); enzyme: Cardiolipin synthase (CRD1)
5. CL(14:1(9Z)/14:1(9Z)/14:1(11Z)/28:1(11Z)) => 1-MLCL(0:0/16:0/16:0/16:0); enzyme: Cld1p (N1P9W4)
6. 2-MLCL(16:0/16:0/16:0/0:0) => CL(14:1(9Z)/14:1(9Z)/14:1(11Z)/28:1(11Z)); enzyme: Taz1p (N1NWI7)

Proteins:
Probable 1-acyl-sn-glycerol-3-phosphate acyltransferase (SLC1, YDL052C, P33333); Glycerol-3-phosphate O-acyltransferase 1 (GPT1, YBL011W, P32784); Glycerol-3-phosphate O-acyltransferase 2 (GPT2, YKR067W, P36148); Lysophospholipid acyltransferase (ALE1, YOR175C, Q08548); CDP-diacylglycerol--glycerol-3-phosphate 3-phosphatidyltransferase (PGS1, YCL004W, P25578); Phosphatidate cytidylyltransferase (CDS1, YBR029C, P38221); Cardiolipin synthase (CRD1, YDL142C, Q07560); Lipase 5 (TGL5, YOR081C, Q12043); Lipase 4 (TGL4, YKR089C, P36165); Phosphatidylglycerophosphatase GEP4, mitochondrial (GEP4, YHR100C, P38812); Taz1p (N1NWI7); Cld1p (N1P9W4); Mitochondrial distribution and morphology protein 35 (MDM35, YKL053C-A, O60200); Mitochondrial distribution and morphology protein 10 (MDM10, YAL010C, P18409); Maintenance of mitochondrial morphology protein 1 (MMM1, YLL006W, P41800); Mitochondrial distribution and morphology protein 34 (MDM34, YGL219C, P53083); Phosphatidate cytidylyltransferase, mitochondrial (TAM41, YGR046W, P53230); Protein UPS1, mitochondrial (UPS1, YLR193C, Q05776); Lysophosphatidic acid:oleoyl-CoA acyltransferase 1 (LOA1, YPR139C, Q06508); Mitochondrial distribution and morphology protein 12 (MDM12, YOL009C, Q92328)

Metabolites:
Coenzyme A; Glycerol 3-phosphate; Pyrophosphate; LPA(16:0/0:0); Cytidine triphosphate; Palmityl-CoA; Dihydroxyacetone phosphate; Cytidine monophosphate; NADPH; NADP; hexadec-2-enoyl-CoA; palmitoyl-CoA; hydron; water; phosphate; PA(16:0/16:1(9Z)); CL(14:1(9Z)/14:1(9Z)/14:1(11Z)/28:1(11Z)); 1-MLCL(0:0/16:0/16:0/16:0); 2-MLCL(16:0/16:0/16:0/0:0); CDP-DG(14:1(11Z)/28:1(11Z)); CDP-DG(14:1(9Z)/14:1(9Z)); PA(14:1(9Z)/14:1(9Z)); PGP(16:0/16:0); PG(16:0/16:0); Glycerone phosphate

Pathway: Cardiolipin Biosynthesis CL(14:1(9Z)/14:1(9Z)/14:1(11Z)/28:1(11Z)) (PW010540)